One subsystem of Lactobacillus casei CRF28 (Tjmoutinho/Lactobacillus), a genome-scale metabolic model of Lacticaseibacillus casei CRF28: 16 reactions and 27 genes.
The model file names no subsystems; reactions are grouped by the subsystem or pathway that their identifiers have in BiGG, VMH, KEGG or MetaCyc, so a group may be only a fragment of its pathway.

1. UDPglucose 4-epimerase, EC 5.1.3.2
   UDP-glucose <=> UDP-galactose  (cytosol)
   Genes: 1051654_._3_._peg_._2142 or 1051654_._3_._peg_._552

2. UDP-D-galactopyranose furanomutase, EC 5.4.99.9
   UDP-galactose <=> UDP-D-galacto-1,4-furanose  (cytosol)
   Genes: 1051654_._3_._peg_._2168

3. UTP:alpha-D-galactose-1-phosphate uridylyltransferase, EC 2.7.7.10
   UTP + D-Galactose 1-phosphate <=> PPi + UDP-galactose  (cytosol)
   Genes: 1051654_._3_._peg_._553

4. a-galactosidase (stachyose), EC 3.2.1.22
   H2O + Stachyose => Galactose + Melitose  (cytosol)
   Genes: 1051654_._3_._peg_._2234 or 1051654_._3_._peg_._974

5. melibiose galactohydrolase, EC 3.2.1.22
   H2O + Melibiose <=> D-Glucose + Galactose  (cytosol)
   Genes: 1051654_._3_._peg_._2234 or 1051654_._3_._peg_._974

6. ATP:D-galactose 1-phosphotransferase, EC 2.7.1.6
   ATP + Galactose <=> ADP + H+ + D-Galactose 1-phosphate  (cytosol)
   Genes: 1051654_._3_._peg_._3146 or 1051654_._3_._peg_._551

7. Raffinose galactohydrolase, EC 3.2.1.22
   H2O + Melitose => Sucrose + Galactose  (cytosol)
   Genes: 1051654_._3_._peg_._2234 or 1051654_._3_._peg_._974

8. sucrose glucohydrolase, EC 3.2.1.10, 3.2.1.20, 3.2.1.48
   H2O + Sucrose => D-Glucose + D-Fructose  (cytosol)
   Genes: (1051654_._3_._peg_._2813 or 1051654_._3_._peg_._2814 or 1051654_._3_._peg_._857) or (1051654_._3_._peg_._2801 or 1051654_._3_._peg_._3134) or (1051654_._3_._peg_._1914 or 1051654_._3_._peg_._2792 or 1051654_._3_._peg_._2912)

9. Lactose 6-phosphate 6-phosphogalactohydrolase, EC 3.2.1.85
   H2O + Lactose-6-phosphate => beta-D-Glucose + 6-Phospho-D-galactose  (cytosol)
   Genes: 1051654_._3_._peg_._549

10. D-Galactose 6-phosphate ketol-isomerase, EC 5.3.1.26
   6-Phospho-D-galactose <=> D-Tagatose 6-phosphate  (cytosol)
   Genes: 1051654_._3_._peg_._567 or 1051654_._3_._peg_._566

11. UTP:D-Tagatose 6-phosphate 1-phosphotransferase, EC 2.7.1.11
   UTP + D-Tagatose 6-phosphate <=> UDP + H+ + D-Tagatose 1,6-biphosphate  (cytosol)
   Genes: 1051654_._3_._peg_._1120

12. CTP:D-Tagatose 6-phosphate 1-phosphotransferase, EC 2.7.1.11
   CTP + D-Tagatose 6-phosphate <=> H+ + CDP + D-Tagatose 1,6-biphosphate  (cytosol)
   Genes: 1051654_._3_._peg_._1120

13. ATP:D-tagatose-6-phosphate 1-phosphotransferase, EC 2.7.1.11, 2.7.1.144, 2.7.1.56
   ATP + D-Tagatose 6-phosphate <=> ADP + H+ + D-Tagatose 1,6-biphosphate  (cytosol)
   Genes: ((1051654_._3_._peg_._2785 or 1051654_._3_._peg_._564) and 1051654_._3_._peg_._1267) or 1051654_._3_._peg_._1283 or 1051654_._3_._peg_._1120 or (1051654_._3_._peg_._3146 or 1051654_._3_._peg_._551)

14. ITP:D-Tagatose 6-phosphate 1-phosphotransferase, EC 2.7.1.11
   ITP + D-Tagatose 6-phosphate <=> H+ + IDP + D-Tagatose 1,6-biphosphate  (cytosol)
   Genes: 1051654_._3_._peg_._1120

15. D-tagatose 1,6-bisphosphate D-glyceraldehyde-3-phosphate-lyase (glycerone-phosphate-forming), EC 4.1.2.40
   D-Tagatose 1,6-biphosphate <=> Glycerone-phosphate + Glyceraldehyde3-phosphate  (cytosol)
   Genes: 1051654_._3_._peg_._2717 or 1051654_._3_._peg_._2928 or 1051654_._3_._peg_._565

16. rxn03838, EC 3.2.1.22
   H2O + Manninotriose => Galactose + Melibiose  (cytosol)
   Genes: 1051654_._3_._peg_._2234 or 1051654_._3_._peg_._974

Subsystem: Galactose metabolism